Transport, lysosomal in Mus musculus (part 2 of 2)
Subsystem of Mus musculus (SchroederLabWSU/ecMMU1868-TPS), a genome-scale metabolic model of Mus musculus. It holds 335 reactions and 26 genes.

reaction | equation | compartment | EC | gene rule | PMID
ATPasel_1_EXP_57: V-Type ATPase, H+ Transporting, Lysosomal | ATP [cytoplasm] + H2O [cytoplasm] → ADP [cytoplasm] + H+ [lysosome] + Orthophosphate [cytoplasm] | several | - | Atp6v1d and Atp6v1h and Atp6v1f and Atp6v1e1 and Atp6v1c2 and Atp6v1a and Atp6v1g1 and Atp6v1b2 | -
ATPasel_1_EXP_58: V-Type ATPase, H+ Transporting, Lysosomal | ATP [cytoplasm] + H2O [cytoplasm] → ADP [cytoplasm] + H+ [lysosome] + Orthophosphate [cytoplasm] | several | - | Atp6v1d and Atp6v1f and Atp6v1g3 and Atp6v1b1 and Atp6v1e2 and Atp6v1h and Atp6v1a and Atp6v1c1 | -
ATPasel_1_EXP_59: V-Type ATPase, H+ Transporting, Lysosomal | ATP [cytoplasm] + H2O [cytoplasm] → ADP [cytoplasm] + H+ [lysosome] + Orthophosphate [cytoplasm] | several | - | Atp6v1d and Atp6v1f and Atp6v1h and Atp6v1g3 and Atp6v1e1 and Atp6v1b1 and Atp6v1a and Atp6v1c1 | -
ATPasel_1_EXP_6: V-Type ATPase, H+ Transporting, Lysosomal | ATP [cytoplasm] + H2O [cytoplasm] → ADP [cytoplasm] + H+ [lysosome] + Orthophosphate [cytoplasm] | several | - | Atp6v0b and Atp6v0c and Atp6v0e and Tcirg1 and Atp6v0d1 | -
ATPasel_1_EXP_60: V-Type ATPase, H+ Transporting, Lysosomal | ATP [cytoplasm] + H2O [cytoplasm] → ADP [cytoplasm] + H+ [lysosome] + Orthophosphate [cytoplasm] | several | - | Atp6v1d and Atp6v1f and Atp6v1h and Atp6v1e1 and Atp6v1a and Atp6v1g3 and Atp6v1c1 and Atp6v1b2 | -
ATPasel_1_EXP_61: V-Type ATPase, H+ Transporting, Lysosomal | ATP [cytoplasm] + H2O [cytoplasm] → ADP [cytoplasm] + H+ [lysosome] + Orthophosphate [cytoplasm] | several | - | Atp6v1d and Atp6v1f and Atp6v1a and Atp6v1e2 and Atp6v1h and Atp6v1g1 and Atp6v1c1 and Atp6v1b2 | -
ATPasel_1_EXP_62: V-Type ATPase, H+ Transporting, Lysosomal | ATP [cytoplasm] + H2O [cytoplasm] → ADP [cytoplasm] + H+ [lysosome] + Orthophosphate [cytoplasm] | several | - | Atp6v1d and Atp6v1f and Atp6v1g2 and Atp6v1b1 and Atp6v1e2 and Atp6v1h and Atp6v1c1 and Atp6v1a | -
ATPasel_1_EXP_63: V-Type ATPase, H+ Transporting, Lysosomal | ATP [cytoplasm] + H2O [cytoplasm] → ADP [cytoplasm] + H+ [lysosome] + Orthophosphate [cytoplasm] | several | - | Atp6v1d and Atp6v1f and Atp6v1h and Atp6v1g3 and Atp6v1e1 and Atp6v1c1 and Atp6v1b1 and Atp6v1a | -
ATPasel_1_EXP_64: V-Type ATPase, H+ Transporting, Lysosomal | ATP [cytoplasm] + H2O [cytoplasm] → ADP [cytoplasm] + H+ [lysosome] + Orthophosphate [cytoplasm] | several | - | Atp6v1d and Atp6v1h and Atp6v1f and Atp6v1e1 and Atp6v1c2 and Atp6v1g2 and Atp6v1a and Atp6v1b2 | -
ATPasel_1_EXP_65: V-Type ATPase, H+ Transporting, Lysosomal | ATP [cytoplasm] + H2O [cytoplasm] → ADP [cytoplasm] + H+ [lysosome] + Orthophosphate [cytoplasm] | several | - | Atp6v1d and Atp6v1f and Atp6v1c2 and Atp6v1a and Atp6v1e2 and Atp6v1h and Atp6v1g1 and Atp6v1b2 | -
ATPasel_1_EXP_66: V-Type ATPase, H+ Transporting, Lysosomal | ATP [cytoplasm] + H2O [cytoplasm] → ADP [cytoplasm] + H+ [lysosome] + Orthophosphate [cytoplasm] | several | - | Atp6v1d and Atp6v1h and Atp6v1f and Atp6v1e1 and Atp6v1c1 and Atp6v1a and Atp6v1g1 and Atp6v1b2 | -
ATPasel_1_EXP_67: V-Type ATPase, H+ Transporting, Lysosomal | ATP [cytoplasm] + H2O [cytoplasm] → ADP [cytoplasm] + H+ [lysosome] + Orthophosphate [cytoplasm] | several | - | Atp6v1d and Atp6v1h and Atp6v1f and Atp6v1b1 and Atp6v1g3 and Atp6v1e1 and Atp6v1c1 and Atp6v1a | -
ATPasel_1_EXP_68: V-Type ATPase, H+ Transporting, Lysosomal | ATP [cytoplasm] + H2O [cytoplasm] → ADP [cytoplasm] + H+ [lysosome] + Orthophosphate [cytoplasm] | several | - | Atp6v1d and Atp6v1h and Atp6v1f and Atp6v1c1 and Atp6v1b1 and Atp6v1a and Atp6v1e2 and Atp6v1g1 | -
ATPasel_1_EXP_69: V-Type ATPase, H+ Transporting, Lysosomal | ATP [cytoplasm] + H2O [cytoplasm] → ADP [cytoplasm] + H+ [lysosome] + Orthophosphate [cytoplasm] | several | - | Atp6v1d and Atp6v1f and Atp6v1e1 and Atp6v1c2 and Atp6v1b1 and Atp6v1a and Atp6v1h and Atp6v1g3 | -
ATPasel_1_EXP_7: V-Type ATPase, H+ Transporting, Lysosomal | ATP [cytoplasm] + H2O [cytoplasm] → ADP [cytoplasm] + H+ [lysosome] + Orthophosphate [cytoplasm] | several | - | Atp6v0b and Atp6v0c and Atp6v0e and Atp6v0d2 and Atp6v0a4 | -
ATPasel_1_EXP_70: V-Type ATPase, H+ Transporting, Lysosomal | ATP [cytoplasm] + H2O [cytoplasm] → ADP [cytoplasm] + H+ [lysosome] + Orthophosphate [cytoplasm] | several | - | Atp6v1d and Atp6v1h and Atp6v1f and Atp6v1g2 and Atp6v1b1 and Atp6v1e2 and Atp6v1a and Atp6v1c1 | -
ATPasel_1_EXP_71: V-Type ATPase, H+ Transporting, Lysosomal | ATP [cytoplasm] + H2O [cytoplasm] → ADP [cytoplasm] + H+ [lysosome] + Orthophosphate [cytoplasm] | several | - | Atp6v1d and Atp6v1h and Atp6v1f and Atp6v1c2 and Atp6v1b1 and Atp6v1a and Atp6v1e2 and Atp6v1g1 | -
ATPasel_1_EXP_72: V-Type ATPase, H+ Transporting, Lysosomal | ATP [cytoplasm] + H2O [cytoplasm] → ADP [cytoplasm] + H+ [lysosome] + Orthophosphate [cytoplasm] | several | - | Atp6v1d and Atp6v1f and Atp6v1h and Atp6v1e1 and Atp6v1c2 and Atp6v1a and Atp6v1g3 and Atp6v1b2 | -
ATPasel_1_EXP_73: V-Type ATPase, H+ Transporting, Lysosomal | ATP [cytoplasm] + H2O [cytoplasm] → ADP [cytoplasm] + H+ [lysosome] + Orthophosphate [cytoplasm] | several | - | Atp6v1d and Atp6v1f and Atp6v1c2 and Atp6v1a and Atp6v1e2 and Atp6v1h and Atp6v1g3 and Atp6v1b2 | -
ATPasel_1_EXP_74: V-Type ATPase, H+ Transporting, Lysosomal | ATP [cytoplasm] + H2O [cytoplasm] → ADP [cytoplasm] + H+ [lysosome] + Orthophosphate [cytoplasm] | several | - | Atp6v1d and Atp6v1f and Atp6v1g2 and Atp6v1h and Atp6v1e1 and Atp6v1c2 and Atp6v1a and Atp6v1b2 | -
ATPasel_1_EXP_75: V-Type ATPase, H+ Transporting, Lysosomal | ATP [cytoplasm] + H2O [cytoplasm] → ADP [cytoplasm] + H+ [lysosome] + Orthophosphate [cytoplasm] | several | - | Atp6v1d and Atp6v1f and Atp6v1g3 and Atp6v1c2 and Atp6v1a and Atp6v1e2 and Atp6v1h and Atp6v1b2 | -
ATPasel_1_EXP_76: V-Type ATPase, H+ Transporting, Lysosomal | ATP [cytoplasm] + H2O [cytoplasm] → ADP [cytoplasm] + H+ [lysosome] + Orthophosphate [cytoplasm] | several | - | Atp6v1d and Atp6v1f and Atp6v1e1 and Atp6v1c1 and Atp6v1a and Atp6v1h and Atp6v1g3 and Atp6v1b2 | -
ATPasel_1_EXP_77: V-Type ATPase, H+ Transporting, Lysosomal | ATP [cytoplasm] + H2O [cytoplasm] → ADP [cytoplasm] + H+ [lysosome] + Orthophosphate [cytoplasm] | several | - | Atp6v1d and Atp6v1h and Atp6v1f and Atp6v1g3 and Atp6v1b1 and Atp6v1e2 and Atp6v1c1 and Atp6v1a | -
ATPasel_1_EXP_78: V-Type ATPase, H+ Transporting, Lysosomal | ATP [cytoplasm] + H2O [cytoplasm] → ADP [cytoplasm] + H+ [lysosome] + Orthophosphate [cytoplasm] | several | - | Atp6v1d and Atp6v1f and Atp6v1h and Atp6v1c2 and Atp6v1b1 and Atp6v1a and Atp6v1e2 and Atp6v1g1 | -
ATPasel_1_EXP_79: V-Type ATPase, H+ Transporting, Lysosomal | ATP [cytoplasm] + H2O [cytoplasm] → ADP [cytoplasm] + H+ [lysosome] + Orthophosphate [cytoplasm] | several | - | Atp6v1d and Atp6v1h and Atp6v1f and Atp6v1e2 and Atp6v1g3 and Atp6v1a and Atp6v1b2 and Atp6v1c1 | -
ATPasel_1_EXP_8: V-Type ATPase, H+ Transporting, Lysosomal | ATP [cytoplasm] + H2O [cytoplasm] → ADP [cytoplasm] + H+ [lysosome] + Orthophosphate [cytoplasm] | several | - | Atp6v0b and Atp6v0c and Atp6v0e and Atp6v0d1 and Atp6v0a2 | -
ATPasel_1_EXP_80: V-Type ATPase, H+ Transporting, Lysosomal | ATP [cytoplasm] + H2O [cytoplasm] → ADP [cytoplasm] + H+ [lysosome] + Orthophosphate [cytoplasm] | several | - | Atp6v1d and Atp6v1h and Atp6v1f and Atp6v1c2 and Atp6v1e2 and Atp6v1g3 and Atp6v1a and Atp6v1b2 | -
ATPasel_1_EXP_81: V-Type ATPase, H+ Transporting, Lysosomal | ATP [cytoplasm] + H2O [cytoplasm] → ADP [cytoplasm] + H+ [lysosome] + Orthophosphate [cytoplasm] | several | - | Atp6v1d and Atp6v1f and Atp6v1b1 and Atp6v1g1 and Atp6v1h and Atp6v1e1 and Atp6v1c1 and Atp6v1a | -
ATPasel_1_EXP_82: V-Type ATPase, H+ Transporting, Lysosomal | ATP [cytoplasm] + H2O [cytoplasm] → ADP [cytoplasm] + H+ [lysosome] + Orthophosphate [cytoplasm] | several | - | Atp6v1d and Atp6v1h and Atp6v1f and Atp6v1e1 and Atp6v1c1 and Atp6v1b1 and Atp6v1a and Atp6v1g1 | -
ATPasel_1_EXP_83: V-Type ATPase, H+ Transporting, Lysosomal | ATP [cytoplasm] + H2O [cytoplasm] → ADP [cytoplasm] + H+ [lysosome] + Orthophosphate [cytoplasm] | several | - | Atp6v1d and Atp6v1f and Atp6v1g2 and Atp6v1b1 and Atp6v1a and Atp6v1e2 and Atp6v1h and Atp6v1c1 | -
ATPasel_1_EXP_84: V-Type ATPase, H+ Transporting, Lysosomal | ATP [cytoplasm] + H2O [cytoplasm] → ADP [cytoplasm] + H+ [lysosome] + Orthophosphate [cytoplasm] | several | - | Atp6v1d and Atp6v1f and Atp6v1h and Atp6v1g3 and Atp6v1e1 and Atp6v1c2 and Atp6v1b1 and Atp6v1a | -
ATPasel_1_EXP_85: V-Type ATPase, H+ Transporting, Lysosomal | ATP [cytoplasm] + H2O [cytoplasm] → ADP [cytoplasm] + H+ [lysosome] + Orthophosphate [cytoplasm] | several | - | Atp6v1d and Atp6v1f and Atp6v1b1 and Atp6v1g1 and Atp6v1h and Atp6v1e1 and Atp6v1a and Atp6v1c1 | -
ATPasel_1_EXP_86: V-Type ATPase, H+ Transporting, Lysosomal | ATP [cytoplasm] + H2O [cytoplasm] → ADP [cytoplasm] + H+ [lysosome] + Orthophosphate [cytoplasm] | several | - | Atp6v1d and Atp6v1f and Atp6v1g1 and Atp6v1h and Atp6v1e1 and Atp6v1a and Atp6v1b2 and Atp6v1c1 | -
ATPasel_1_EXP_87: V-Type ATPase, H+ Transporting, Lysosomal | ATP [cytoplasm] + H2O [cytoplasm] → ADP [cytoplasm] + H+ [lysosome] + Orthophosphate [cytoplasm] | several | - | Atp6v1d and Atp6v1f and Atp6v1e1 and Atp6v1c2 and Atp6v1b1 and Atp6v1a and Atp6v1h and Atp6v1g1 | -
ATPasel_1_EXP_88: V-Type ATPase, H+ Transporting, Lysosomal | ATP [cytoplasm] + H2O [cytoplasm] → ADP [cytoplasm] + H+ [lysosome] + Orthophosphate [cytoplasm] | several | - | Atp6v1d and Atp6v1h and Atp6v1f and Atp6v1g2 and Atp6v1c2 and Atp6v1e2 and Atp6v1a and Atp6v1b2 | -
ATPasel_1_EXP_89: V-Type ATPase, H+ Transporting, Lysosomal | ATP [cytoplasm] + H2O [cytoplasm] → ADP [cytoplasm] + H+ [lysosome] + Orthophosphate [cytoplasm] | several | - | Atp6v1d and Atp6v1f and Atp6v1e1 and Atp6v1c2 and Atp6v1g2 and Atp6v1b1 and Atp6v1a and Atp6v1h | -
ATPasel_1_EXP_9: V-Type ATPase, H+ Transporting, Lysosomal | ATP [cytoplasm] + H2O [cytoplasm] → ADP [cytoplasm] + H+ [lysosome] + Orthophosphate [cytoplasm] | several | - | Atp6v0b and Atp6v0c and Atp6v0e and Tcirg1 and Atp6v0d2 | -
ATPasel_1_EXP_90: V-Type ATPase, H+ Transporting, Lysosomal | ATP [cytoplasm] + H2O [cytoplasm] → ADP [cytoplasm] + H+ [lysosome] + Orthophosphate [cytoplasm] | several | - | Atp6v1d and Atp6v1f and Atp6v1b1 and Atp6v1e2 and Atp6v1g3 and Atp6v1h and Atp6v1a and Atp6v1c1 | -
ATPasel_1_EXP_91: V-Type ATPase, H+ Transporting, Lysosomal | ATP [cytoplasm] + H2O [cytoplasm] → ADP [cytoplasm] + H+ [lysosome] + Orthophosphate [cytoplasm] | several | - | Atp6v1d and Atp6v1f and Atp6v1b1 and Atp6v1g3 and Atp6v1e1 and Atp6v1c1 and Atp6v1a and Atp6v1h | -
ATPasel_1_EXP_92: V-Type ATPase, H+ Transporting, Lysosomal | ATP [cytoplasm] + H2O [cytoplasm] → ADP [cytoplasm] + H+ [lysosome] + Orthophosphate [cytoplasm] | several | - | Atp6v1d and Atp6v1h and Atp6v1f and Atp6v1g3 and Atp6v1c2 and Atp6v1b1 and Atp6v1e2 and Atp6v1a | -
ATPasel_1_EXP_93: V-Type ATPase, H+ Transporting, Lysosomal | ATP [cytoplasm] + H2O [cytoplasm] → ADP [cytoplasm] + H+ [lysosome] + Orthophosphate [cytoplasm] | several | - | Atp6v1d and Atp6v1h and Atp6v1f and Atp6v1e1 and Atp6v1b1 and Atp6v1a and Atp6v1g3 and Atp6v1c1 | -
ATPasel_1_EXP_94: V-Type ATPase, H+ Transporting, Lysosomal | ATP [cytoplasm] + H2O [cytoplasm] → ADP [cytoplasm] + H+ [lysosome] + Orthophosphate [cytoplasm] | several | - | Atp6v1d and Atp6v1h and Atp6v1f and Atp6v1g3 and Atp6v1e2 and Atp6v1c1 and Atp6v1a and Atp6v1b2 | -
ATPasel_1_EXP_95: V-Type ATPase, H+ Transporting, Lysosomal | ATP [cytoplasm] + H2O [cytoplasm] → ADP [cytoplasm] + H+ [lysosome] + Orthophosphate [cytoplasm] | several | - | Atp6v1d and Atp6v1f and Atp6v1e1 and Atp6v1b1 and Atp6v1a and Atp6v1h and Atp6v1g1 and Atp6v1c1 | -
ATPasel_1_EXP_96: V-Type ATPase, H+ Transporting, Lysosomal | ATP [cytoplasm] + H2O [cytoplasm] → ADP [cytoplasm] + H+ [lysosome] + Orthophosphate [cytoplasm] | several | - | Atp6v1d and Atp6v1f and Atp6v1g2 and Atp6v1c2 and Atp6v1b1 and Atp6v1e2 and Atp6v1h and Atp6v1a | -
ATPasel_1_EXP_97: V-Type ATPase, H+ Transporting, Lysosomal | ATP [cytoplasm] + H2O [cytoplasm] → ADP [cytoplasm] + H+ [lysosome] + Orthophosphate [cytoplasm] | several | - | Atp6v1d and Atp6v1f and Atp6v1h and Atp6v1e1 and Atp6v1c1 and Atp6v1a and Atp6v1g3 and Atp6v1b2 | -
ATPasel_1_EXP_98: V-Type ATPase, H+ Transporting, Lysosomal | ATP [cytoplasm] + H2O [cytoplasm] → ADP [cytoplasm] + H+ [lysosome] + Orthophosphate [cytoplasm] | several | - | Atp6v1d and Atp6v1f and Atp6v1c2 and Atp6v1g2 and Atp6v1e2 and Atp6v1h and Atp6v1a and Atp6v1b2 | -
ATPasel_1_EXP_99: V-Type ATPase, H+ Transporting, Lysosomal | ATP [cytoplasm] + H2O [cytoplasm] → ADP [cytoplasm] + H+ [lysosome] + Orthophosphate [cytoplasm] | several | - | Atp6v1d and Atp6v1f and Atp6v1g2 and Atp6v1b1 and Atp6v1e2 and Atp6v1h and Atp6v1a and Atp6v1c1 | -
COAtl: CoA transport in lysosome via diffusion | CoA [cytoplasm] → CoA [lysosome] | several | - | - | -
COAtl_REV: CoA transport in lysosome via diffusion (reversible) | CoA [lysosome] → CoA [cytoplasm] | several | - | - | -
CSPG_Atly: Chondroitin sulfate A transport, extracellular to lysosome | Chondroitin Sulfate A (GalNac4S-Glca) Proteoglycan [extracellular] → Chondroitin Sulfate A (GalNac4S-Glca) Proteoglycan [lysosome] | several | - | - | -
CSPG_Btly: Chondroitin sulfate B transport, extracellular to lysosome | Chondroitin Sulfate B / Dermatan Sulfate (Idoa2S-GalNac4S) Proteoglycan [extracellular] → Chondroitin Sulfate B / Dermatan Sulfate (Idoa2S-GalNac4S) Proteoglycan [lysosome] | several | - | - | -
CSPG_Ctly: Chondroitin sulfate C transport, extracellular to lysosome | Chondroitin Sulfate C (GalNac6S-Glca) Proteoglycan [extracellular] → Chondroitin Sulfate C (GalNac6S-Glca) Proteoglycan [lysosome] | several | - | - | -
CSPG_Dtly: Chondroitin sulfate D transport, extracellular to lysosome | Chondroitin Sulfate D (GlcNac6S-Glca2S) Proteoglycan [extracellular] → Chondroitin Sulfate D (GlcNac6S-Glca2S) Proteoglycan [lysosome] | several | - | - | -
CSPG_Etly: Chondroitin sulfate E transport, extracellular to lysosome | Chondroitin Sulfate E (GalNac4,6Dis-Glca) Proteoglycan [extracellular] → Chondroitin Sulfate E (GalNac4,6Dis-Glca) Proteoglycan [lysosome] | several | - | - | -
FUCtly: L-fucose efflux from lysosome | L-Fucose [lysosome] → L-Fucose [cytoplasm] | several | - | - | -
GALtly: Galactose efflux from lysosome | D-Galactose [lysosome] → D-Galactose [cytoplasm] | several | - | - | -
GD3tlc: Transport of Gd3, Lysosomal | Gd3 [lysosome] → Gd3 [cytoplasm] | several | - | - | -
GLCtly: Glucose efflux from lysosome | D-Glucose [lysosome] → D-Glucose [cytoplasm] | several | - | - | -
GLUt7l: Glutamate transport, lysosomal | L-Glutamate [lysosome] → L-Glutamate [cytoplasm] | several | - | - | -
H2O2tly: Hydrogen peroxide lysosomal transport via diffusion | Hydrogen Peroxide [cytoplasm] → Hydrogen Peroxide [lysosome] | several | - | - | -
H2O2tly_REV: Hydrogen peroxide lysosomal transport via diffusion (reversible) | Hydrogen Peroxide [lysosome] → Hydrogen Peroxide [cytoplasm] | several | - | - | -
H2Otly: H2O transport, lysosomal | H2O [cytoplasm] → H2O [lysosome] | several | - | - | -
H2Otly_REV: H2O transport, lysosomal (reversible) | H2O [lysosome] → H2O [cytoplasm] | several | - | - | -
HAtly: Hyaluronan transport, extracellular to lysosome | Hyaluronan [extracellular] → Hyaluronan [lysosome] | several | 3.2.1.35 | - | -
HMR_7711: HMR 7711 | AMP [cytoplasm] → AMP [lysosome] | several | - | - | -
HMR_7711_REV: HMR 7711 (reversible) | AMP [lysosome] → AMP [cytoplasm] | several | - | - | -
HSPGtly: Heparan sulfate transport, extracellular to lysosome | Heparan Sulfate Proteoglycan [extracellular] → Heparan Sulfate Proteoglycan [lysosome] | several | - | - | -
KSII_CORE2tly: Keratan sulfate II (core 2) transport, extracellular to lysosome | Keratan Sulfate Ii (Core 2-Linked) [extracellular] → Keratan Sulfate Ii (Core 2-Linked) [lysosome] | several | - | - | -
KSII_CORE4tly: Keratan sulfate II (core 4) transport, extracellular to lysosome | Keratan Sulfate Ii (Core 4-Linked) [extracellular] → Keratan Sulfate Ii (Core 4-Linked) [lysosome] | several | - | - | -
KSItly: Keratan sulfate I transport, extracellular to lysosome | Keratan Sulfate I [extracellular] → Keratan Sulfate I [lysosome] | several | - | - | -
MANtly: Mannose efflux from lysosome | D-Mannose [lysosome] → D-Mannose [cytoplasm] | several | - | - | -
N2M2NMASNtly: N2m2nmasn transport, extracellular to lysosome | N-Acetyl-Beta-D-Glucosaminyl-1,2-Alpha-D-Mannosyl-1,3-(N-Acetyl-Beta-D-Glucosaminyl-1,2-Alpha-D-Mannosyl-1,6)-(N-Acetyl-Beta-D-Glucosaminyl-1,4)-Beta-D-Mannosyl-1,4-N-Acetyl-Beta-D-Glucosaminyl-R [extracellular] → N-Acetyl-Beta-D-Glucosaminyl-1,2-Alpha-D-Mannosyl-1,3-(N-Acetyl-Beta-D-Glucosaminyl-1,2-Alpha-D-Mannosyl-1,6)-(N-Acetyl-Beta-D-Glucosaminyl-1,4)-Beta-D-Mannosyl-1,4-N-Acetyl-Beta-D-Glucosaminyl-R [lysosome] | several | - | - | -
S2L2FN2M2MASNtly: S2l2fn2m2masn transport, extracellular to lysosome | Pa6 [extracellular] → Pa6 [lysosome] | several | - | - | -
S2L2N2M2MASNtly: S2l2n2m2masn transport, extracellular to lysosome | De-Fuc Form Of Pa6 [extracellular] → De-Fuc Form Of Pa6 [lysosome] | several | - | - | -
THCRMtl: Trihexosyl Ceramide Transport, Lysosomal | Trihexosyl Ceramide [cytoplasm] → Trihexosyl Ceramide [lysosome] | several | - | - | -
XYLtly: Xylose efflux from lysosome | Aldehydo-D-Xylose [lysosome] → Aldehydo-D-Xylose [cytoplasm] | several | - | - | -
r1052: Vesicular transport | Cholesterol [lysosome] → Cholesterol [cytoplasm] | several | - | - | -
r1150: Facilitated diffusion | Orthophosphate [lysosome] → Orthophosphate [cytoplasm] | several | - | - | -
r1299: Vesicular transport | Gamma-Linolenate [cytoplasm] → Gamma-Linolenate [lysosome] | several | - | - | -
r1298: Vesicular transport | Gamma-Linolenate [lysosome] → Gamma-Linolenate [endoplasmic_reticulum] | several | - | - | -
r1304: Vesicular transport | Hexadecenoate (N-C16:1) [cytoplasm] → Hexadecenoate (N-C16:1) [lysosome] | several | - | - | -
r1365: Vesicular transport | Alpha-Linolenate [cytoplasm] → Alpha-Linolenate [lysosome] | several | - | - | -
r1364: Vesicular transport | Alpha-Linolenate [lysosome] → Alpha-Linolenate [endoplasmic_reticulum] | several | - | - | -
r1368: Vesicular transport | Dihomo-Gamma-Linolenate [cytoplasm] → Dihomo-Gamma-Linolenate [lysosome] | several | - | - | -
r1367: Vesicular transport | Dihomo-Gamma-Linolenate [lysosome] → Dihomo-Gamma-Linolenate [endoplasmic_reticulum] | several | - | - | -
10FTHFtl: 10-Formyltetrahydrofolate lysosomal transport via diffusion | 10-Formyltetrahydrofolate [cytoplasm] → 10-Formyltetrahydrofolate [lysosome] | several | - | - | -
10FTHFtl_REV: 10-Formyltetrahydrofolate lysosomal transport via diffusion (reversible) | 10-Formyltetrahydrofolate [lysosome] → 10-Formyltetrahydrofolate [cytoplasm] | several | - | - | -
ABUTt2rL: 4-aminobutyrate reversible transport in via proton symport (lysosome) | 4-Aminobutanoate [lysosome] + H+ [lysosome] → 4-Aminobutanoate [cytoplasm] + H+ [cytoplasm] | several | - | Slc36a1 | -
ABUTt2rL_REV: 4-aminobutyrate reversible transport in via proton symport (lysosome) (reversible) | 4-Aminobutanoate [cytoplasm] + H+ [cytoplasm] → 4-Aminobutanoate [lysosome] + H+ [lysosome] | several | - | Slc36a1 | -
ACGAGBSIDEtl: Acgagbside hs intracellular transport | Alpha-GalNac-Globoside [cytoplasm] → Alpha-GalNac-Globoside [lysosome] | several | - | - | -
ACGAGBSIDEtl_REV: Acgagbside hs intracellular transport (reversible) | Alpha-GalNac-Globoside [lysosome] → Alpha-GalNac-Globoside [cytoplasm] | several | - | - | -
ACGBGBSIDEtl: Acgbgbside hs intracellular transport | Beta-GalNac-Globoside [cytoplasm] → Beta-GalNac-Globoside [lysosome] | several | - | - | -
ACGBGBSIDEtl_REV: Acgbgbside hs intracellular transport (reversible) | Beta-GalNac-Globoside [lysosome] → Beta-GalNac-Globoside [cytoplasm] | several | - | - | -
ACNAMlt: N-acetylneuraminate transport into lysososme | N-Acetylneuraminate [cytoplasm] + H+ [cytoplasm] → N-Acetylneuraminate [lysosome] + H+ [lysosome] | several | - | Slc17a5 | -
ACNAMlt_REV: N-acetylneuraminate transport into lysososme (reversible) | N-Acetylneuraminate [lysosome] + H+ [lysosome] → N-Acetylneuraminate [cytoplasm] + H+ [cytoplasm] | several | - | Slc17a5 | -
ADNtl: Adenosine facilated transport from lysosome | Adenosine [lysosome] → Adenosine [cytoplasm] | several | - | Slc29a3 | -
ADNtl_REV: Adenosine facilated transport from lysosome (reversible) | Adenosine [cytoplasm] → Adenosine [lysosome] | several | - | Slc29a3 | -
CHOLPtl: Choline phosphate intracellular transport | Choline Phosphate [cytoplasm] → Choline Phosphate [lysosome] | several | - | - | -
CHOLPtl_REV: Choline phosphate intracellular transport (reversible) | Choline Phosphate [lysosome] → Choline Phosphate [cytoplasm] | several | - | - | -
CRVNCtl: Intracellular Transport of Cervonic Acid, C22:6 N-3 | Cervonic Acid, C22:6 N-3 [lysosome] → Cervonic Acid, C22:6 N-3 [cytoplasm] | several | - | - | -
CRVNCtl_REV: Intracellular Transport of Cervonic Acid, C22:6 N-3 (reversible) | Cervonic Acid, C22:6 N-3 [cytoplasm] → Cervonic Acid, C22:6 N-3 [lysosome] | several | - | - | -
CYTDtl: Cytidine facilated transport from lysosome | Cytidine [lysosome] → Cytidine [cytoplasm] | several | - | Slc29a3 | -
CYTDtl_REV: Cytidine facilated transport from lysosome (reversible) | Cytidine [cytoplasm] → Cytidine [lysosome] | several | - | Slc29a3 | -
DHFtl: Dihydrofolate reversible lysosomal transport | 7,8-Dihydrofolate [cytoplasm] → 7,8-Dihydrofolate [lysosome] | several | - | - | -
DHFtl_REV: Dihydrofolate reversible lysosomal transport (reversible) | 7,8-Dihydrofolate [lysosome] → 7,8-Dihydrofolate [cytoplasm] | several | - | - | -
DIGALSIDEtl: Digalside hs intracellular transport | Digalactosylceramide [cytoplasm] → Digalactosylceramide [lysosome] | several | - | - | -
DIGALSIDEtl_REV: Digalside hs intracellular transport (reversible) | Digalactosylceramide [lysosome] → Digalactosylceramide [cytoplasm] | several | - | - | -
DPCOAtl: Dephospho-CoA transport from lysosome via diffusion | Dephospho Coenzyme A [lysosome] → Dephospho Coenzyme A [cytoplasm] | several | - | - | -
DPCOAtl_REV: Dephospho-CoA transport from lysosome via diffusion (reversible) | Dephospho Coenzyme A [cytoplasm] → Dephospho Coenzyme A [lysosome] | several | - | - | -
FALDtly: Formaldehyde transport via diffusion (lysosomall) | Formaldehyde [lysosome] → Formaldehyde [cytoplasm] | several | - | - | -
FALDtly_REV: Formaldehyde transport via diffusion (lysosomall) (reversible) | Formaldehyde [cytoplasm] → Formaldehyde [lysosome] | several | - | - | -
GALGLUSIDEtl: Galgluside hs intracellular transport | Galactosyl Glucosyl Ceramide [cytoplasm] → Galactosyl Glucosyl Ceramide [lysosome] | several | - | - | -
GALGLUSIDEtl_REV: Galgluside hs intracellular transport (reversible) | Galactosyl Glucosyl Ceramide [lysosome] → Galactosyl Glucosyl Ceramide [cytoplasm] | several | - | - | -
GALSIDEtl: Galactocerebroside intracellular transport | D-Galactosyl-N-Acylsphingosine [cytoplasm] → D-Galactosyl-N-Acylsphingosine [lysosome] | several | - | - | -
GALSIDEtl_REV: Galactocerebroside intracellular transport (reversible) | D-Galactosyl-N-Acylsphingosine [lysosome] → D-Galactosyl-N-Acylsphingosine [cytoplasm] | several | - | - | -
GBSIDEtl: Globoside intracellular transport | Globoside [cytoplasm] → Globoside [lysosome] | several | - | - | -
GBSIDEtl_REV: Globoside intracellular transport (reversible) | Globoside [lysosome] → Globoside [cytoplasm] | several | - | - | -
GD1Btl: Transport of Gd1B | Gd1B [cytoplasm] → Gd1B [lysosome] | several | - | - | -
GD1Btl_REV: Transport of Gd1B (reversible) | Gd1B [lysosome] → Gd1B [cytoplasm] | several | - | - | -
GLCURtly: Glucuronate transport into lysososme | D-Glucuronate [cytoplasm] + H+ [cytoplasm] → D-Glucuronate [lysosome] + H+ [lysosome] | several | - | Slc17a5 | -
GLCURtly_REV: Glucuronate transport into lysososme (reversible) | D-Glucuronate [lysosome] + H+ [lysosome] → D-Glucuronate [cytoplasm] + H+ [cytoplasm] | several | - | Slc17a5 | -
GSNtl: Guanosine facilated transport from lysosome | Guanosine [lysosome] → Guanosine [cytoplasm] | several | - | Slc29a3 | -
GSNtl_REV: Guanosine facilated transport from lysosome (reversible) | Guanosine [cytoplasm] → Guanosine [lysosome] | several | - | Slc29a3 | -
HMR_0769: HMR 0769 | D-Glucosyl-N-Acylsphingosine [cytoplasm] → D-Glucosyl-N-Acylsphingosine [lysosome] | several | - | - | -
HMR_0769_REV: HMR 0769 (reversible) | D-Glucosyl-N-Acylsphingosine [lysosome] → D-Glucosyl-N-Acylsphingosine [cytoplasm] | several | - | - | -
HMR_0831: HMR 0831 | Ganglioside Gm1 [cytoplasm] → Ganglioside Gm1 [lysosome] | several | - | - | -
HMR_0831_REV: HMR 0831 (reversible) | Ganglioside Gm1 [lysosome] → Ganglioside Gm1 [cytoplasm] | several | - | - | -
HMR_0913: HMR 0913 | Psychosine [cytoplasm] → Psychosine [lysosome] | several | - | - | -
HMR_0913_REV: HMR 0913 (reversible) | Psychosine [lysosome] → Psychosine [cytoplasm] | several | - | - | -
HMR_2087: HMR 2087 | 4-Hydroxyestradiol [cytoplasm] → 4-Hydroxyestradiol [lysosome] | several | - | - | -
HMR_2087_REV: HMR 2087 (reversible) | 4-Hydroxyestradiol [lysosome] → 4-Hydroxyestradiol [cytoplasm] | several | - | - | -
HMR_2090: HMR 2090 | 17Beta-Estradiol-3,4-Semiquinone [cytoplasm] → 17Beta-Estradiol-3,4-Semiquinone [lysosome] | several | - | - | -
HMR_2090_REV: HMR 2090 (reversible) | 17Beta-Estradiol-3,4-Semiquinone [lysosome] → 17Beta-Estradiol-3,4-Semiquinone [cytoplasm] | several | - | - | -
HMR_5249: HMR 5249 | Sphingomyelin [lysosome] → Sphingomyelin [endoplasmic_reticulum] | several | - | - | -
HMR_7198: HMR 7198 | Protein-Linked Serine Residue (Glycosaminoglycan Attachment Site) [lysosome] → Protein-Linked Serine Residue (Glycosaminoglycan Attachment Site) [endoplasmic_reticulum] | several | - | - | -
HMR_7198_REV: HMR 7198 (reversible) | Protein-Linked Serine Residue (Glycosaminoglycan Attachment Site) [endoplasmic_reticulum] → Protein-Linked Serine Residue (Glycosaminoglycan Attachment Site) [lysosome] | several | - | - | -
HMR_7199_REV: HMR 7199 (reversible) | Protein-Linked Serine Residue (Glycosaminoglycan Attachment Site) [lysosome] → Protein-Linked Serine Residue (Glycosaminoglycan Attachment Site) [cytoplasm] | several | - | - | -
HMR_7199: HMR 7199 | Protein-Linked Serine Residue (Glycosaminoglycan Attachment Site) [cytoplasm] → Protein-Linked Serine Residue (Glycosaminoglycan Attachment Site) [lysosome] | several | - | - | -
HMR_7715: HMR 7715 | Uridine-5'-Monophosphate [cytoplasm] → Uridine-5'-Monophosphate [lysosome] | several | - | - | -
HMR_7715_REV: HMR 7715 (reversible) | Uridine-5'-Monophosphate [lysosome] → Uridine-5'-Monophosphate [cytoplasm] | several | - | - | -
HMR_7720: HMR 7720 | Cytidine 5'-Monophosphate [cytoplasm] → Cytidine 5'-Monophosphate [lysosome] | several | - | - | -
HMR_7720_REV: HMR 7720 (reversible) | Cytidine 5'-Monophosphate [lysosome] → Cytidine 5'-Monophosphate [cytoplasm] | several | - | - | -
HMR_7724: HMR 7724 | Deoxythymidine-5'-Phosphate [cytoplasm] → Deoxythymidine-5'-Phosphate [lysosome] | several | - | - | -
HMR_7724_REV: HMR 7724 (reversible) | Deoxythymidine-5'-Phosphate [lysosome] → Deoxythymidine-5'-Phosphate [cytoplasm] | several | - | - | -
HMR_7727: HMR 7727 | Guanosine-5'-Monophosphate [cytoplasm] → Guanosine-5'-Monophosphate [lysosome] | several | - | - | -
HMR_7727_REV: HMR 7727 (reversible) | Guanosine-5'-Monophosphate [lysosome] → Guanosine-5'-Monophosphate [cytoplasm] | several | - | - | -
HMR_8588: HMR 8588 | Maltose [cytoplasm] → Maltose [lysosome] | several | - | - | -
HMR_8588_REV: HMR 8588 (reversible) | Maltose [lysosome] → Maltose [cytoplasm] | several | - | - | -
HMR_8590: HMR 8590 | Maltotriose [cytoplasm] → Maltotriose [lysosome] | several | - | - | -
HMR_8590_REV: HMR 8590 (reversible) | Maltotriose [lysosome] → Maltotriose [cytoplasm] | several | - | - | -
IDOURtly: Iduronate transport into lysososme | H+ [cytoplasm] + L-Iduronate [cytoplasm] → H+ [lysosome] + L-Iduronate [lysosome] | several | - | Slc17a5 | -
IDOURtly_REV: Iduronate transport into lysososme (reversible) | H+ [lysosome] + L-Iduronate [lysosome] → H+ [cytoplasm] + L-Iduronate [cytoplasm] | several | - | Slc17a5 | -
MEOHtly: Methanol transporter, lysosome | Methanol [cytoplasm] → Methanol [lysosome] | several | - | - | -
MEOHtly_REV: Methanol transporter, lysosome (reversible) | Methanol [lysosome] → Methanol [cytoplasm] | several | - | - | -
NO2t2r: Nitrite transport in via proton symport, reversible | H+ [extracellular] + Nitrite [extracellular] → H+ [cytoplasm] + Nitrite [cytoplasm] | several | - | - | -
NO2t2r_REV: Nitrite transport in via proton symport, reversible (reversible) | H+ [cytoplasm] + Nitrite [cytoplasm] → H+ [extracellular] + Nitrite [extracellular] | several | - | - | -
Rtotaltl: Fatty acid intracellular transport | 0.0001 Total fatty acid [cytoplasm] → 0.0001 Total fatty acid [lysosome] | several | - | - | -
Rtotaltl_REV: Fatty acid intracellular transport (reversible) | 0.0001 Total fatty acid [lysosome] → 0.0001 Total fatty acid [cytoplasm] | several | - | - | -
SGALSIDEtl: Sgalside hs intracellular transport | Sulfatide Galactocerebroside [cytoplasm] → Sulfatide Galactocerebroside [lysosome] | several | - | - | -
SGALSIDEtl_REV: Sgalside hs intracellular transport (reversible) | Sulfatide Galactocerebroside [lysosome] → Sulfatide Galactocerebroside [cytoplasm] | several | - | - | -
SO4tl: Sulfate transport (lysosome) | Sulfate [lysosome] → Sulfate [cytoplasm] | several | - | - | -
SO4tl_REV: Sulfate transport (lysosome) (reversible) | Sulfate [cytoplasm] → Sulfate [lysosome] | several | - | - | -
SPHINGStl: Sphingosine intracellular transport | Sphingosine [cytoplasm] → Sphingosine [lysosome] | several | - | - | -
SPHINGStl_REV: Sphingosine intracellular transport (reversible) | Sphingosine [lysosome] → Sphingosine [cytoplasm] | several | - | - | -
SPHMYLNtl: Sphingomyelin intracellular transport | Sphingomyelin [cytoplasm] → Sphingomyelin [lysosome] | several | - | - | -
SPHMYLNtl_REV: Sphingomyelin intracellular transport (reversible) | Sphingomyelin [lysosome] → Sphingomyelin [cytoplasm] | several | - | - | -
THFtl: 5,6,7,8-Tetrahydrofolate transport, diffusion, lysosomal | 5,6,7,8-Tetrahydrofolate [cytoplasm] → 5,6,7,8-Tetrahydrofolate [lysosome] | several | - | - | -
THFtl_REV: 5,6,7,8-Tetrahydrofolate transport, diffusion, lysosomal (reversible) | 5,6,7,8-Tetrahydrofolate [lysosome] → 5,6,7,8-Tetrahydrofolate [cytoplasm] | several | - | - | -
THYMDtl: Thymidine facilated transport from lysosome | Thymidine [lysosome] → Thymidine [cytoplasm] | several | - | Slc29a3 | -
THYMDtl_REV: Thymidine facilated transport from lysosome (reversible) | Thymidine [cytoplasm] → Thymidine [lysosome] | several | - | Slc29a3 | -
TMNDNCtl: Intracellular Transport of Timnodonic Acid | Timnodonic Acid C20:5, N-3 [lysosome] → Timnodonic Acid C20:5, N-3 [cytoplasm] | several | - | - | -
TMNDNCtl_REV: Intracellular Transport of Timnodonic Acid (reversible) | Timnodonic Acid C20:5, N-3 [cytoplasm] → Timnodonic Acid C20:5, N-3 [lysosome] | several | - | - | -
UDPACGALtl: Udpacgal intracellular transport | Uridine-5'-Diphosphate-N-Acetyl-D-Galactosamine [cytoplasm] → Uridine-5'-Diphosphate-N-Acetyl-D-Galactosamine [lysosome] | several | - | - | -
UDPACGALtl_REV: Udpacgal intracellular transport (reversible) | Uridine-5'-Diphosphate-N-Acetyl-D-Galactosamine [lysosome] → Uridine-5'-Diphosphate-N-Acetyl-D-Galactosamine [cytoplasm] | several | - | - | -
UDPtl: Udp intracellular transport | Uridine Diphosphate [cytoplasm] → Uridine Diphosphate [lysosome] | several | - | - | -
UDPtl_REV: Udp intracellular transport (reversible) | Uridine Diphosphate [lysosome] → Uridine Diphosphate [cytoplasm] | several | - | - | -
Uritl: Uridine facilated transport from lysosome | Uridine [lysosome] → Uridine [cytoplasm] | several | - | Slc29a3 | -
Uritl_REV: Uridine facilated transport from lysosome (reversible) | Uridine [cytoplasm] → Uridine [lysosome] | several | - | Slc29a3 | -
XOLEST182tl: Intracellular Transport of 1-Linoleoyl-Cholesterol, Cholesterol-Ester (18:2, Delta 9, 12) | 1-Linoleoyl-Cholesterol, Cholesterol-Ester (18:2, Delta 9, 12) [cytoplasm] → 1-Linoleoyl-Cholesterol, Cholesterol-Ester (18:2, Delta 9, 12) [lysosome] | several | - | - | -
XOLEST182tl_REV: Intracellular Transport of 1-Linoleoyl-Cholesterol, Cholesterol-Ester (18:2, Delta 9, 12) (reversible) | 1-Linoleoyl-Cholesterol, Cholesterol-Ester (18:2, Delta 9, 12) [lysosome] → 1-Linoleoyl-Cholesterol, Cholesterol-Ester (18:2, Delta 9, 12) [cytoplasm] | several | - | - | -
XOLEST183tl: Intracellular Transport of 1-Gamma-Linolenoyl-Cholesterol, Cholesterol-Ester (18:3, Delta 6, 9, 12) | 1-Gamma-Linolenoyl-Cholesterol, Cholesterol-Ester (18:3, Delta 6, 9, 12) [cytoplasm] → 1-Gamma-Linolenoyl-Cholesterol, Cholesterol-Ester (18:3, Delta 6, 9, 12) [lysosome] | several | - | - | -
XOLEST183tl_REV: Intracellular Transport of 1-Gamma-Linolenoyl-Cholesterol, Cholesterol-Ester (18:3, Delta 6, 9, 12) (reversible) | 1-Gamma-Linolenoyl-Cholesterol, Cholesterol-Ester (18:3, Delta 6, 9, 12) [lysosome] → 1-Gamma-Linolenoyl-Cholesterol, Cholesterol-Ester (18:3, Delta 6, 9, 12) [cytoplasm] | several | - | - | -
XOLEST205tl: Intracellular Transport of 1-Timnodnoyl-Cholesterol, Cholesterol-Ester (20:5, Delta 5, 8, 11, 14, 17) | 1-Timnodnoyl-Cholesterol, Cholesterol-Ester (20:5, Delta 5,8,11,14,17) [cytoplasm] → 1-Timnodnoyl-Cholesterol, Cholesterol-Ester (20:5, Delta 5,8,11,14,17) [lysosome] | several | - | - | -
XOLEST205tl_REV: Intracellular Transport of 1-Timnodnoyl-Cholesterol, Cholesterol-Ester (20:5, Delta 5, 8, 11, 14, 17) (reversible) | 1-Timnodnoyl-Cholesterol, Cholesterol-Ester (20:5, Delta 5,8,11,14,17) [lysosome] → 1-Timnodnoyl-Cholesterol, Cholesterol-Ester (20:5, Delta 5,8,11,14,17) [cytoplasm] | several | - | - | -
XOLEST226tl: Intracellular Transport of Cholesteryl Docosahexanoate, Cholesterol-Ester (22:6, Delta 4, 7, 10, 13, 16, 19) | Cholesteryl Docosahexanoate, Cholesterol-Ester (22:6, Delta 4,7,10,13,16,19) [cytoplasm] → Cholesteryl Docosahexanoate, Cholesterol-Ester (22:6, Delta 4,7,10,13,16,19) [lysosome] | several | - | - | -
XOLEST226tl_REV: Intracellular Transport of Cholesteryl Docosahexanoate, Cholesterol-Ester (22:6, Delta 4, 7, 10, 13, 16, 19) (reversible) | Cholesteryl Docosahexanoate, Cholesterol-Ester (22:6, Delta 4,7,10,13,16,19) [lysosome] → Cholesteryl Docosahexanoate, Cholesterol-Ester (22:6, Delta 4,7,10,13,16,19) [cytoplasm] | several | - | - | -
r0932: Transport reaction | Arachidonate [lysosome] → Arachidonate [cytoplasm] | several | - | - | -
r0932_REV: Transport reaction (reversible) | Arachidonate [cytoplasm] → Arachidonate [lysosome] | several | - | - | -
r0937: Transport reaction | Hexadecanoate (N-C16:0) [lysosome] → Hexadecanoate (N-C16:0) [cytoplasm] | several | - | - | -
r0937_REV: Transport reaction (reversible) | Hexadecanoate (N-C16:0) [cytoplasm] → Hexadecanoate (N-C16:0) [lysosome] | several | - | - | -
r0984: Solute carrier family 27 (fatty acid transporter), member 5 TCDB:4.C.1.1.5 TCDB:4.C.1.1.8 | Stearidonic Acid C18:4, N-3 [lysosome] → Stearidonic Acid C18:4, N-3 [cytoplasm] | several | - | Slc27a5 | -
r0984_REV: Solute carrier family 27 (fatty acid transporter), member 5 TCDB:4.C.1.1.5 TCDB:4.C.1.1.8 (reversible) | Stearidonic Acid C18:4, N-3 [cytoplasm] → Stearidonic Acid C18:4, N-3 [lysosome] | several | - | Slc27a5 | -
r0986: Vesicular transport | Linoleate [lysosome] → Linoleate [endoplasmic_reticulum] | several | - | - | -
r0987: Vesicular transport | Linoleate [lysosome] → Linoleate [cytoplasm] | several | - | - | -
r0987_REV: Vesicular transport (reversible) | Linoleate [cytoplasm] → Linoleate [lysosome] | several | - | - | -
r1301: Vesicular transport | Octadecenoate (N-C18:1) [lysosome] → Octadecenoate (N-C18:1) [endoplasmic_reticulum] | several | - | - | -
r1302: Vesicular transport | Octadecenoate (N-C18:1) [lysosome] → Octadecenoate (N-C18:1) [cytoplasm] | several | - | - | -
r1302_REV: Vesicular transport (reversible) | Octadecenoate (N-C18:1) [cytoplasm] → Octadecenoate (N-C18:1) [lysosome] | several | - | - | -